De Novo Triacylglycerol Biosynthesis TG(22:0/18:0/i-13:0) (SMP0106161, PW107202)

Organism: Rattus norvegicus
Category: Metabolic

Description
A triglyceride (TG, triacylglycerol, TAG, or triacylglyceride) is an ester derived from glycerol and three fatty acids. Triglycerides are the main constituents of body fat in humans and other animals, as well as vegetable fat. They are also present in the blood to enable the bidirectional transference of adipose fat and blood glucose from the liver, and are a major component of human skin oils (Wikipedia). De novo biosynthesis of triglycerides is also known as the phosphatidic acid pathway, and it is mainly associated with the liver and adipose tissue. All membrane-localized enzymes are coloured dark green in the image. First, dihydroxyacetone phosphate (or glycerone phosphate) from glycolysis is used by the cytosolic enzyme glycerol-3-phosphate dehydrogenase [NAD(+)] to synthesize sn-glycerol 3-phosphate. Second, the mitochondrial outer membrane enzyme glycerol-3-phosphate acyltransferase esterifies an acyl-group to the sn-1 position of sn-glycerol 3-phosphate to form 1-acyl-sn-glycerol 3-phosphate (lysophosphatidic acid or LPA). The next three steps are localized to the endoplasmic reticulum membrane. The enzyme 1-acyl-sn-glycerol-3-phosphate acyltransferase converts LPA into phosphatidic acid (1,2-diacyl-sn-glycerol 3-phosphate) by esterifying an acyl-group to the sn-2 position of the glycerol backbone. Next, magnesium-dependent phosphatidate phosphatase catalyzes the conversion of phosphatidic acid into diacylglycerol. Last, the enzyme diacylglycerol O-acyltransferase synthesizes triacylglycerol from diacylglycerol and a fatty acyl-CoA.

Proteins
Glycerol-3-phosphate dehydrogenase [NAD(+)] (Gpd1l, D3ZAP9); Glycerol-3-phosphate acyltransferase 2, mitochondrial (Gpat2, D3ZI76); 1-acylglycerol-3-phosphate O-acyltransferase 1; Lipin 2; Diacylglycerol O-acyltransferase 1 (Dgat1, Q9ERM3)

Metabolites
Coenzyme A; DG(22:0/18:0/0:0); Dihydroxyacetone phosphate; Docosanoyl-CoA; Glycerol 3-phosphate; Hydrogen Ion; Isotridecanoyl-CoA; LPA(22:0/0:0); NAD; NADH; PA(22:0/18:0); Phosphate; Stearoyl-CoA; TG(22:0/18:0/i-13:0); Water

Reactions
1. NADH + Dihydroxyacetone phosphate + Hydrogen Ion => NAD + Glycerol 3-phosphate; enzyme: Glycerol-3-phosphate dehydrogenase [NAD(+)], cytoplasmic (Gpd1l)
2. Docosanoyl-CoA + Glycerol 3-phosphate => Coenzyme A + LPA(22:0/0:0); enzyme: Glycerol-3-phosphate acyltransferase 2, mitochondrial (Gpat2)
3. Transport: LPA(22:0/0:0) [Mitochondrial Outer Membrane] => LPA(22:0/0:0) [Endoplasmic Reticulum Membrane]
4. Stearoyl-CoA + LPA(22:0/0:0) => Coenzyme A + PA(22:0/18:0); enzyme: 1-acylglycerol-3-phosphate O-acyltransferase 1
5. Water + PA(22:0/18:0) => DG(22:0/18:0/0:0) + Phosphate; enzyme: Lipin 2
6. Isotridecanoyl-CoA + DG(22:0/18:0/0:0) => Coenzyme A + TG(22:0/18:0/i-13:0); enzyme: Diacylglycerol O-acyltransferase (Dgat1)

Linked pathways
Glycolysis via Dihydroxyacetone phosphate